Pentose and glucuronate interconversions in an organism or community that the file does not name
Subsystem of FNEF8-bin_25_2_model_KBase_model (celawson87/reverseEcology), a genome-scale metabolic model of an organism or community that the file does not name. It holds 14 reactions and 16 genes.
The model file names no subsystems; reactions are grouped by the subsystem or pathway that their identifiers have in BiGG, VMH, KEGG or MetaCyc, so a group may be only a fragment of its pathway.

1. UDP glucose NAD 6 oxidoreductase (rxn00211_c0), EC 1.1.1.22
   H2O + 2 NAD + UDP-glucose <-> 2 NADH + 3 H+ + UDPglucuronate  (cytosol_0)
   Genes: FNEF8-bin_25_2.CDS.7366 or FNEF8-bin_25_2.CDS.5984 or FNEF8-bin_25_2.CDS.7336

2. ATP:D-ribulose 5-phosphotransferase (rxn01114_c0), EC 2.7.1.16, 2.7.1.47
   ATP + D-Ribulose <-> ADP + H+ + D-Ribulose5-phosphate  (cytosol_0)
   Genes: FNEF8-bin_25_2.CDS.5615

3. L Arabinose aldose ketose isomerase (rxn01292_c0), EC 5.3.1.4
   L-Arabinose <-> L-Ribulose  (cytosol_0)
   Genes: FNEF8-bin_25_2.CDS.5617

4. ATP:L-ribulose 5-phosphotransferase (rxn01763_c0), EC 2.7.1.16
   ATP + L-Ribulose <-> ADP + H+ + L-ribulose-5-phosphate  (cytosol_0)
   Genes: FNEF8-bin_25_2.CDS.5615

5. L-ribulose-5-phosphate 4-epimerase (rxn04082_c0), EC 5.1.3.4
   L-ribulose-5-phosphate <-> D-Xylulose5-phosphate  (cytosol_0)
   Genes: FNEF8-bin_25_2.CDS.5616

6. ATP:D-xylulose 5-phosphotransferase (rxn01199_c0), EC 2.7.1.17
   ATP + D-Lyxulose <-> ADP + H+ + D-Xylulose5-phosphate  (cytosol_0)
   Genes: FNEF8-bin_25_2.CDS.5916

7. L-ribulose-5-phosphate 3-epimerase (rxn02321_c0), EC 5.-.-.-, 5.1.3.1, 5.1.3.22
   L-ribulose-5-phosphate <-> L-Xylulose 5-phosphate  (cytosol_0)
   Genes: FNEF8-bin_25_2.CDS.6263

8. D xylose aldose ketose isomerase (rxn01044_c0), EC 5.3.1.5
   Xylose <-> D-Lyxulose  (cytosol_0)
   Genes: ((FNEF8-bin_25_2.CDS.5917)) or ((FNEF8-bin_25_2.CDS.5564))

9. D Galacturonate aldose ketose isomerase (rxn01457_c0), EC 5.3.1.12
   D-Galacturonate <-> D-Tagaturonate  (cytosol_0)
   Genes: FNEF8-bin_25_2.CDS.5693 or FNEF8-bin_25_2.CDS.6343

10. D-Altronate:NAD+ 3-oxidoreductase (rxn01857_c0), EC 1.1.1.58
   NAD + D-Altronate <-> NADH + H+ + D-Tagaturonate  (cytosol_0)
   Genes: FNEF8-bin_25_2.CDS.6344

11. 2,5-dioxopentanoate:NADP+ 5-oxidoreductase (rxn00196_c0), EC 1.2.1.26, 1.2.1.3
   H2O + NADP + 2,5-Dioxopentanoate -> NADPH + 2-Oxoglutarate + 2 H+  (cytosol_0)
   Genes: FNEF8-bin_25_2.CDS.7796

12. D-mannonate hydro-lyase (rxn03885_c0), EC 4.2.1.8
   D-Mannonate -> H2O + 2-keto-3-deoxygluconate  (cytosol_0)
   Genes: FNEF8-bin_25_2.CDS.5695

13. 2-Dehydro-3-deoxy-D-gluconate:NAD+ 5-oxidoreductase (rxn01124_c0), EC 1.1.1.125, 1.1.1.127
   NAD + 2-keto-3-deoxygluconate <-> NADH + H+ + 2,5-Diketo-3-deoxy-D-gluconate  (cytosol_0)
   Genes: FNEF8-bin_25_2.CDS.6341

14. D glucuronate aldose ketose isomerase (rxn01080_c0), EC 5.3.1.12
   Glucuronate <-> D-Fructuronate  (cytosol_0)
   Genes: FNEF8-bin_25_2.CDS.6343 or FNEF8-bin_25_2.CDS.5693